One subsystem of Lactobacillus reuteri strain 107e (Tjmoutinho/Lactobacillus), a genome-scale metabolic model of Limosilactobacillus reuteri: 18 reactions and 13 genes.
The model file names no subsystems; reactions are grouped by the subsystem or pathway that their identifiers have in BiGG, VMH, KEGG or MetaCyc, so a group may be only a fragment of its pathway.

1. ATP:L-glutamate 5-phosphotransferase, EC 2.7.2.11
   ATP + L-Glutamate <-> ADP + L-Glutamyl 5-phosphate  (cytosol)
   Genes: 1598_._336_._peg_._699

2. L-glutamate-5-semialdehyde:NADP+ 5-oxidoreductase (phosphorylating), EC 1.2.1.41
   NADPH + H+ + L-Glutamyl 5-phosphate -> NADP + Phosphate + L-Glutamate5-semialdehyde  (cytosol)
   Genes: 1598_._336_._peg_._698

3. L-glutamate 5-semialdehyde dehydratase (spontaneous)
   L-Glutamate5-semialdehyde -> H2O + H+ + 1-Pyrroline-5-carboxylate  (cytosol)

4. L-Proline:NADP+ 5-oxidoreductase, EC 1.5.1.2
   NADP + L-Proline <-> NADPH + 2 H+ + 1-Pyrroline-5-carboxylate  (cytosol)
   Genes: 1598_._336_._peg_._2143 or 1598_._336_._peg_._697

5. L-Proline:NAD+ 5-oxidoreductase, EC 1.5.1.2
   NAD + L-Proline <-> NADH + 2 H+ + 1-Pyrroline-5-carboxylate  (cytosol)
   Genes: 1598_._336_._peg_._2143 or 1598_._336_._peg_._697

6. L-Ornithine:2-oxo-acid aminotransferase, EC 2.6.1.13
   L-Glutamate + L-Glutamate5-semialdehyde -> 2-Oxoglutarate + Ornithine  (cytosol)

7. L-ornithine carboxy-lyase (putrescine-forming), EC 4.1.1.17
   Ornithine + H+ -> CO2 + Putrescine  (cytosol)
   Genes: 1598_._336_._peg_._1620

8. N2-Acetyl-L-ornithine amidohydrolase, EC 3.5.1.14, 3.5.1.16
   H2O + N-Acetylornithine <-> Acetate + Ornithine  (cytosol)
   Genes: 1598_._336_._peg_._2340

9. Carbamoyl-phosphate:L-ornithine carbamoyltransferase, EC 2.1.3.3
   Ornithine + Carbamoylphosphate -> Phosphate + H+ + Citrulline  (cytosol)
   Genes: 1598_._336_._peg_._960

10. Creatinine iminohydrolase, EC 3.5.4.1, 3.5.4.21
   H2O + H+ + Creatinine <-> NH3 + N-Methylhydantoin  (cytosol)
   Genes: 1598_._336_._peg_._71

11. 1-Pyrroline-4-hydroxy-2-carboxylate aminohydrolase (decyclizing), EC 3.5.4.22
   NH3 + 2,5-Dioxopentanoate -> H2O + H+ + 1-Pyrroline-4-hydroxy-2-carboxylate  (cytosol)
   Genes: 1598_._336_._peg_._69

12. gamma-glutamyl-gamma aminobutyric acid dehydrogenase, EC 1.2.1.-
   H2O + NADP + gamma-glutamyl-gamma-butyraldehyde -> NADPH + 2 H+ + gamma-Glutamyl-GABA  (cytosol)
   Genes: 1598_._336_._peg_._1626

13. L-Arginine iminohydrolase, EC 3.5.3.6
   H2O + L-Arginine -> NH3 + Citrulline  (cytosol)
   Genes: 1598_._336_._peg_._798 or 1598_._336_._peg_._798

14. 4-Guanidinobutanamide amidohydrolase, EC 3.5.1.4
   H2O + 4-Guanidinobutanamide -> NH3 + 4-Guanidinobutanoate  (cytosol)
   Genes: 1598_._336_._peg_._700

15. 4-Guanidinobutanoate amidinohydrolase, EC 3.5.3.7
   H2O + 4-Guanidinobutanoate <-> Urea + GABA  (cytosol)
   Genes: 1598_._336_._peg_._531

16. 4-aminobutanal:NAD+ 1-oxidoreductase, EC 1.2.1.-, 1.2.1.19, 1.2.1.3
   H2O + NAD + 4-Aminobutanal -> NADH + 2 H+ + GABA  (cytosol)
   Genes: 1598_._336_._peg_._1626

17. rxn05126, EC 1.2.1.-
   H2O + NAD + gamma-glutamyl-gamma-butyraldehyde -> NADH + 2 H+ + gamma-Glutamyl-GABA  (cytosol)
   Genes: 1598_._336_._peg_._1626

18. N2-succinyl-L-arginine iminohydrolase (decarboxylating), EC 2.6.1.69, 3.5.3.23
   2 H2O + 2 H+ + N2-Succinyl-L-arginine -> CO2 + 2 NH3 + N2-Succinyl-L-ornithine  (cytosol)
   Genes: 1598_._336_._peg_._798

Subsystem: Arginine and proline metabolism